One subsystem of BiGGr 562_50217, a genome-scale metabolic model of Escherichia coli (genome 562.50217): 22 reactions and 23 genes.
The model file names no subsystems; reactions are grouped by the subsystem or pathway that their identifiers have in BiGG, VMH, KEGG or MetaCyc, so a group may be only a fragment of its pathway.

- ATP(4-) + 2,3,2',3'-tetrakis(3-hydroxytetradecanoyl)-alpha-D-glucosaminyl-1,6-beta-D-glucosamine 1-phosphate(2-) => ADP(3-) + hydron + lipid IVA(4-) in the cytosol. Tetraacyldisaccharide 4'kinase (EC 2.7.1.130), encoded by CPHJICIB_04514.
- ATP(4-) + D-glycero-beta-D-manno-heptose 1-phosphate(2-) + hydron => ADP-D-glycero-beta-D-manno-heptose(2-) + diphosphate(3-) in the cytosol. D-glycero-D-manno-hepose 1-phosphate adenyltransferase (EC 2.7.7.70), encoded by CPHJICIB_02270.
- ADP-D-glycero-beta-D-manno-heptose(2-) => ADP-L-glycero-beta-D-manno-heptose(2-) in the cytosol. ADP-D-glycero-D-manno-heptose epimerase (EC 5.1.3.20), encoded by CPHJICIB_01699.
- ADP-L-glycero-beta-D-manno-heptose(2-) + (Kdo)2-lipid A(6-) (E. coli) => ADP(3-) + hydron + heptosyl-(KDO)2-lipid A(6-) in the cytosol. heptosyltransferase I (LPS core synthesis) (EC 2.4), encoded by CPHJICIB_01697.
- CMP-3-deoxy-beta-D-manno-octulosonate(2-) + lipid IVA(4-) => cytidine 5'-monophosphate(2-) + hydron + (KDO)-lipid IVA(5-) in the cytosol. 3-deoxy-D-manno-octulosonic acid transferase (EC 2.4.99.12), encoded by CPHJICIB_01687.
- CMP-3-deoxy-beta-D-manno-octulosonate(2-) + (KDO)-lipid IVA(5-) => cytidine 5'-monophosphate(2-) + hydron + (KDO)2-lipid IVA(6-) in the cytosol. 3-deoxy-D-manno-octulosonic acid transferase (EC 2.4.99.13), encoded by CPHJICIB_01687.
- sedoheptulose 7-phosphate(2-) => D-glycero-D-manno-heptose 7-phosphate(2-) in the cytosol. sedoheptulose 7-phosphate isomerase (EC 5.3.1.28), encoded by CPHJICIB_00631.
- ATP(4-) + D-glycero-D-manno-heptose 7-phosphate(2-) => ADP(3-) + D-glycero-beta-D-manno-heptose 1,7-bisphosphate(4-) + hydron in the cytosol. D-glycero-D-manno-heptose 7-phosphate kinase, encoded by CPHJICIB_02270.
- D-glycero-beta-D-manno-heptose 1,7-bisphosphate(4-) + H2O => D-glycero-beta-D-manno-heptose 1-phosphate(2-) + phosphate in the cytosol. D-glycero-D-manno-heptose 1,7-bisphosphate phosphatase, encoded by CPHJICIB_00677.
- aldehydo-D-arabinose 5-phosphate(2-) + H2O + phosphonatoenolpyruvate => 3-deoxy-alpha-D-manno-2-octulosonate-8-phosphate(3-) + phosphate in the cytosol. 3-deoxy -D-manno-octulosonic -acid 8-phosphate synthase (EC 2.5.1.55), encoded by CPHJICIB_04238.
- H2O + 3-deoxy-alpha-D-manno-2-octulosonate-8-phosphate(3-) => 3-deoxy-alpha-D-manno-oct-2-ulosonate + phosphate in the cytosol. 3-deoxy-manno-octulosonate-8-phosphatase (EC 3.1.3.45), encoded by CPHJICIB_02119.
- CTP(4-) + 3-deoxy-alpha-D-manno-oct-2-ulosonate => CMP-3-deoxy-beta-D-manno-octulosonate(2-) + diphosphate(3-) in the cytosol. 3-deoxy-manno-octulosonate cytidylyltransferase (EC 2.7.7.38), encoded by CPHJICIB_02369.
- H2O + UDP-3-O-[(3R)-3-hydroxytetradecanoyl]-N-acetylglucosamine(2-) => acetate + UDP-3-O-[(3R)-3-hydroxytetradecanoyl]-alpha-D-glucosamine(1-) in the cytosol. UDP-3-O-acetylglucosamine deacetylase (EC 3.5.1.108), encoded by CPHJICIB_00780.
- ATP(4-) [cytosol] + H2O [cytosol] + (Kdo)2-lipid A(6-) (E. coli) [cytosol] => ADP(3-) [cytosol] + hydron [cytosol] + (Kdo)2-lipid A(6-) (E. coli) [periplasm] + phosphate [cytosol]. lipid A transport via ABC system (periplasm), encoded by CPHJICIB_04515.
- ATP(4-) [cytosol] + H2O [cytosol] + (Kdo)2-lipid A(6-) (E. coli) [periplasm] => ADP(3-) [cytosol] + hydron [cytosol] + (Kdo)2-lipid A(6-) (E. coli) [extracellular space] + phosphate [cytosol]. lipid A transport via ABC system (periplasm to extracellular), encoded by CPHJICIB_01036 and CPHJICIB_01037 and CPHJICIB_02118 and CPHJICIB_02116 and CPHJICIB_02117 and CPHJICIB_00820 and CPHJICIB_00261.
- alpha-D-FucNAc4-(1->4)-beta-D-ManNAcA-(1->4)-D-GlcNAc-undecaprenyl diphosphate(3-) [cytosol] => alpha-D-FucNAc4-(1->4)-beta-D-ManNAcA-(1->4)-D-GlcNAc-undecaprenyl diphosphate(3-) [periplasm]. enterobacterial common antigen transferase (flippase, cytoplasm to periplasm), encoded by CPHJICIB_01524.
- NAD(1-) + UDP-alpha-D-glucuronate(3-) => CO2 + NADH(2-) + UDP-beta-L-threo-pentopyranos-4-ulose(2-) in the cytosol. UDP-glucuronate C-4'' decarboxylase (EC 1.1.1.305), encoded by CPHJICIB_03108.
- L-glutamate(1-) + UDP-beta-L-threo-pentopyranos-4-ulose(2-) <=> 2-oxoglutarate(2-) + UDP-4-amino-4-deoxy-beta-L-arabinopyranose(1-) in the cytosol. UDP-4''-ketopentose:UDP-4-amino-4-deoxy-L-arabinose aminotransferase (EC 2.6.1.87), encoded by CPHJICIB_03110.
- (6R)-10-formyltetrahydrofolate(2-) + UDP-4-amino-4-deoxy-beta-L-arabinopyranose(1-) => hydron + (6S)-5,6,7,8-tetrahydrofolate(2-) + UDP-4-deoxy-4-formamido-beta-L-arabinopyranose(2-) in the cytosol. UDP-L-Ara4N formyltransferase (EC 2.1.2.13), encoded by CPHJICIB_03108.
- ditrans,polycis-undecaprenyl phosphate(2-) [periplasm] => ditrans,polycis-undecaprenyl phosphate(2-) [cytosol]. undecaprenyl phosphate transport (cytoplasm to periplasm), no gene assigned.
- ATP(4-) [cytosol] + H2O [cytosol] + (KDO)2-lipid IVA(6-) [periplasm] => ADP(3-) [cytosol] + hydron [cytosol] + (KDO)2-lipid IVA(6-) [extracellular space] + phosphate [cytosol]. KDO(2)-lipid IV A transport via ABC system (periplasm to extracellular), encoded by CPHJICIB_01036 and CPHJICIB_01037 and CPHJICIB_02118 and CPHJICIB_02116 and CPHJICIB_02117 and CPHJICIB_00820 and CPHJICIB_00261.
- 3-hydroxybenzoyl-CoA(4-) + H2O => 3-hydroxybenzoic acid + coenzyme A(4-) in the cytosol. 3-hydroxybenzoyl-CoA thioesterase, encoded by CPHJICIB_00305.

Subsystem: Lipopolysaccharide Biosynthesis / Recycling